One subsystem of AGORA2 Escherichia coli NE1487, a genome-scale metabolic model of Escherichia coli NE1487, version 2.01: 19 reactions and 13 genes.

1. 8-amino-7-oxononanoate synthase, EC 2.3.1.47
   L-alanine + proton + Pimeloyl-CoA <-> 8-Amino-7-oxononanoate + Carbon dioxide + Coenzyme A  (cytosol)

2. adenosylmethionine-8-amino-7-oxononanoate transaminase, EC 2.6.1.62
   8-Amino-7-oxononanoate + S-Adenosyl-L-methionine <-> S-Adenosyl-4-methylthio-2-oxobutanoate + 7,8-Diaminononanoate  (cytosol)
   Genes: 1005485.3.1170.peg

3. dethiobiotin synthase, EC 6.3.3.3
   ATP + Carbon dioxide + 7,8-Diaminononanoate -> ADP + Dethiobiotin + 3 proton + hydrogenphosphate  (cytosol)
   Genes: 1005485.3.1174.peg or 1005485.3.2492.peg

4. Biotin synthase, EC 2.8.1.6
   S-Adenosyl-L-methionine + Dethiobiotin + Sulfur -> Biotin + 5-Deoxyadenosine + proton + L-methionine  (cytosol)
   Genes: 1005485.3.1171.peg

5. Biotin-amide amidohydrolase
   Biotin amide + Water <-> Biotin + Ammonium  (cytosol)
   Genes: WP_001301638.1 or BF01_RS01335

6. Biotin sulfoxide reductase, EC 1.-.-.-
   d-biotin d-sulfoxide + proton + Nicotinamide adenine dinucleotide - reduced -> Biotin + Water + Nicotinamide adenine dinucleotide  (cytosol)
   Genes: BF01_RS03465 or WP_000185340.1

7. Biotin sulfoxide reductase, EC 1.-.-.-
   d-biotin d-sulfoxide + proton + Nicotinamide adenine dinucleotide phosphate - reduced -> Biotin + Water + Nicotinamide adenine dinucleotide phosphate  (cytosol)
   Genes: WP_000185340.1 or BF01_RS03465

8. biotin-carboxyl-carrier-protein:carbon-dioxide ligase (ADP-forming)
   Holocarboxylase (biotin covalent bound to Lys residue of apoC) + ATP + Bicarbonate -> ADP + Carboxybiotin-carboxyl-carrier protein + proton + hydrogenphosphate  (cytosol)
   Genes: (BF01_RS04975 and unknown gene and BF01_RS04970 and BF01_RS01265) or WP_000815575.1

9. Biotinidase (Biotin), EC 3.5.1.12
   Biocytin + Water -> Biotin + L-lysine  (cytosol)
   Genes: WP_001301638.1 or BF01_RS01335

10. Malonyl-CoA methyltransferase BioC, EC 2.1.1.197
   S-Adenosyl-L-methionine + Malonyl-CoA -> S-Adenosyl-L-homocysteine + Malonyl-CoA methyl ester  (cytosol)

11. Malonyl-CoA condensation catalyzed by FabH
   proton + Malonyl-[acyl-carrier protein] + Malonyl-CoA methyl ester -> 3-ketoglutaryl-ACP methyl ester + Carbon dioxide + Coenzyme A  (cytosol)

12. 3-ketoacyl-ACP-reductase (FabG)
   3-ketoglutaryl-ACP methyl ester + proton + Nicotinamide adenine dinucleotide phosphate - reduced -> 3-hydroxyglutaryl-ACP methyl ester + Nicotinamide adenine dinucleotide phosphate  (cytosol)

13. 3-hydroxyacyl-ACP-dehydratase (FabZ)
   3-hydroxyglutaryl-ACP methyl ester -> Enoylglutaryl-ACP methyl ester + Water  (cytosol)

14. Enoyl-ACP-reductase (FabI)
   Enoylglutaryl-ACP methyl ester + proton + Nicotinamide adenine dinucleotide phosphate - reduced -> Glutaryl-ACP methyl ester + Nicotinamide adenine dinucleotide phosphate  (cytosol)

15. Glutaryl-ACP condensation catalyzed by FabB or FabF
   Glutaryl-ACP methyl ester + proton + Malonyl-[acyl-carrier protein] -> 3-ketopimeloyl-ACP methyl ester + acyl carrier protein + Carbon dioxide  (cytosol)

16. 3-ketoacyl-ACP-reductase (FabG)
   3-ketopimeloyl-ACP methyl ester + proton + Nicotinamide adenine dinucleotide phosphate - reduced -> 3-hydroxypimeloyl-ACP methyl ester + Nicotinamide adenine dinucleotide phosphate  (cytosol)

17. 3-hydroxyacyl-ACP-dehydratase (FabZ)
   3-hydroxypimeloyl-ACP methyl ester -> Enoylpimeloyl-ACP methyl ester + Water  (cytosol)

18. Enoyl-ACP-reductase (FabI)
   Enoylpimeloyl-ACP methyl ester + proton + Nicotinamide adenine dinucleotide phosphate - reduced -> Nicotinamide adenine dinucleotide phosphate + Pimeloyl-ACP methyl ester  (cytosol)

19. Cleavage of ester from pimeloyl-ACP methyl ester (BioH), EC 3.1.1.85
   Water + Pimeloyl-ACP methyl ester -> proton + methanol + Pimeloyl-ACP  (cytosol)
   Genes: 1005485.3.4520_4.peg

Genes: 1005485.3.1170.peg, WP_001301638.1, BF01_RS01335, BF01_RS03465, WP_000185340.1, BF01_RS04975, BF01_RS04970, BF01_RS01265, WP_000815575.1, 1005485.3.1171.peg, 1005485.3.1174.peg, 1005485.3.2492.peg, 1005485.3.4520_4.peg

Subsystem: Biotin metabolism